A KEGG organism pathway
Organism: Chlamydia trachomatis E/150 (Prokaryotes > Bacteria > Chlamydiota > Chlamydia)
The steps and any description are KEGG's general ones. This genome's genes are matched to them by orthology.

[Reactions]
  [Dihydrolipoyllysine-residue succinyltransferase] S-glutaryldihydrolipoyllysine => Glutaryl-CoA. Glutaryl-CoA + Enzyme N6-(dihydrolipoyl)lysine <=> CoA + [Dihydrolipoyllysine-residue succinyltransferase] S-glutaryldihydrolipoyllysine (R02571, EC 2.3.1.61). Catalysed by 2-oxoglutarate dehydrogenase E2 component (dihydrolipoamide succinyltransferase): E150_02095, E150_00295.
  Enzyme N6-(dihydrolipoyl)lysine => Enzyme N6-(lipoyl)lysine. Enzyme N6-(dihydrolipoyl)lysine + NAD+ <=> Enzyme N6-(lipoyl)lysine + NADH + H+ (R07618, EC 1.8.1.4). Catalysed by dihydrolipoyl dehydrogenase: E150_02940.

The pathway described above: Lysine degradation - Chlamydia trachomatis E/150
KEGG pathway ctk00310
Class: Metabolism > Amino acid metabolism
